GCA_001729785.1 (dienerlab/2026_strain_course): acetoacetate degradation (to acetyl CoA)
Organism: an organism or community that the file does not name
20 reactions and 4 genes.

- CoA + 3-Oxoadipyl-CoA → Acetyl-CoA + Succinyl-CoA in the cytosol. Succinyl-CoA:acetyl-CoA C-acyltransferase (EC 2.3.1.16, 2.3.1.9), encoded by CP017183_1_2038 or CP017183_1_3019 or CP017183_1_3497 or CP017183_1_4116.
- 2 Acetyl-CoA ⇌ CoA + Acetoacetyl-CoA in the cytosol. Acetyl-CoA:acetyl-CoA C-acetyltransferase (EC 2.3.1.16, 2.3.1.9), encoded by CP017183_1_2038 or CP017183_1_3019 or CP017183_1_3497 or CP017183_1_4116.
- Acetyl-CoA + Propionyl-CoA ⇌ CoA + 2-Methylacetoacetyl-CoA in the cytosol. acetyl-CoA:propanoyl-CoA 2-C-acetyltransferase (EC 2.3.1.16, 2.3.1.9), encoded by CP017183_1_2038 or CP017183_1_3019 or CP017183_1_3497 or CP017183_1_4116.
- Acetyl-CoA + Butyryl-CoA ⇌ CoA + 3-Oxohexanoyl-CoA in the cytosol. butanoyl-CoA:acetyl-CoA C-butanoyltransferase (EC 2.3.1.16, 2.3.1.9), encoded by CP017183_1_2038 or CP017183_1_3019 or CP017183_1_3497 or CP017183_1_4116.
- Acetyl-CoA + Octanoyl-CoA ⇌ CoA + 3-Oxodecanoyl-CoA in the cytosol. Octanoyl-CoA:acetyl-CoA C-acyltransferase (EC 2.3.1.16, 2.3.1.9), encoded by CP017183_1_2038 or CP017183_1_3019 or CP017183_1_3497 or CP017183_1_4116.
- Acetyl-CoA + Myristoyl-CoA ⇌ CoA + 3-Oxopalmitoyl-CoA in the cytosol. myristoyl-CoA:acetylCoA C-myristoyltransferase (EC 2.3.1.16, 2.3.1.9), encoded by CP017183_1_2038 or CP017183_1_3019 or CP017183_1_3497 or CP017183_1_4116.
- Acetyl-CoA + Decanoyl-CoA ⇌ CoA + 3-Oxododecanoyl-CoA in the cytosol. Decanoyl-CoA:acetyl-CoA C-acyltransferase (EC 2.3.1.16, 2.3.1.9), encoded by CP017183_1_2038 or CP017183_1_3019 or CP017183_1_3497 or CP017183_1_4116.
- Acetyl-CoA + Hexanoyl-CoA ⇌ CoA + 3-Oxooctanoyl-CoA in the cytosol. Hexanoyl-CoA:acetyl-CoA C-acyltransferase (EC 2.3.1.16, 2.3.1.9), encoded by CP017183_1_2038 or CP017183_1_3019 or CP017183_1_3497 or CP017183_1_4116.
- CoA + Benzoyl acetyl-CoA ⇌ H+ + Acetyl-CoA + Benzoyl-CoA in the cytosol. rxn03796 (EC 2.3.1.16, 2.3.1.9), encoded by CP017183_1_2038 or CP017183_1_3019 or CP017183_1_3497 or CP017183_1_4116.
- Acetyl-CoA + Acyl-CoA ⇌ CoA + 3-Oxoacyl-CoA in the cytosol. Acyl-CoA:acetyl-CoA C-acyltransferase (EC 2.3.1.16, 2.3.1.9), encoded by CP017183_1_2038 or CP017183_1_3019 or CP017183_1_3497 or CP017183_1_4116.
- Acetyl-CoA + Lauroyl-CoA ⇌ CoA + 3-Oxotetradecanoyl-CoA in the cytosol. Lauroyl-CoA:acetyl-CoA C-acyltransferase (EC 2.3.1.16, 2.3.1.9), encoded by CP017183_1_2038 or CP017183_1_3019 or CP017183_1_3497 or CP017183_1_4116.
- Acetyl-CoA + OPC6-CoA ⇌ CoA + 3-Oxo-OPC8-CoA in the cytosol. rxn07681 (EC 2.3.1.16, 2.3.1.9), encoded by CP017183_1_2038 or CP017183_1_3019 or CP017183_1_3497 or CP017183_1_4116.
- Acetyl-CoA + OPC4-CoA ⇌ CoA + 3-Oxo-OPC6-CoA in the cytosol. rxn07685 (EC 2.3.1.16, 2.3.1.9), encoded by CP017183_1_2038 or CP017183_1_3019 or CP017183_1_3497 or CP017183_1_4116.
- Acetyl-CoA + (+)-7-Isojasmonic acid CoA ⇌ CoA + 3-Oxo-OPC4-CoA in the cytosol. rxn07689 (EC 2.3.1.16, 2.3.1.9), encoded by CP017183_1_2038 or CP017183_1_3019 or CP017183_1_3497 or CP017183_1_4116.
- Acetyl-CoA + (4Z,7Z,10Z,13Z,16Z,19Z)-Docosahexaenoyl-CoA ⇌ CoA + (6Z,9Z,12Z,15Z,18Z,21Z)-3-Oxotetracosahexa-6,9,12,15,18,21-enoyl-CoA in the cytosol. rxn07727 (EC 2.3.1.16, 2.3.1.9), encoded by CP017183_1_2038 or CP017183_1_3019 or CP017183_1_3497 or CP017183_1_4116.
- Acetyl-CoA + (4Z,7Z,10Z,13Z,16Z)-Docosapentaenoyl-CoA ⇌ CoA + (6Z,9Z,12Z,15Z,18Z)-3-Oxotetracosapenta-6,9,12,15,18-enoyl-CoA in the cytosol. rxn07743 (EC 2.3.1.16, 2.3.1.9), encoded by CP017183_1_2038 or CP017183_1_3019 or CP017183_1_3497 or CP017183_1_4116.
- CoA + 7-Methyl-3-oxo-6-octenoyl-CoA ⇌ Acetyl-CoA + 5-Methylhex-4-enoyl-CoA in the cytosol. 7-methyl-3-oxo-6-octenoyl-CoA:acetyl-CoA C-acyltransferase (EC 2.3.1.16, 2.3.1.9), encoded by CP017183_1_2038 or CP017183_1_3019 or CP017183_1_3497 or CP017183_1_4116.
- CoA + 5-Methyl-3-oxo-4-hexenoyl-CoA ⇌ H+ + Acetyl-CoA + Dimethylacryloyl-CoA in the cytosol. 3-methylcrotonyl-CoA:acetyl-CoA C-acyltransferase (EC 2.3.1.16, 2.3.1.9), encoded by CP017183_1_2038 or CP017183_1_3019 or CP017183_1_3497 or CP017183_1_4116.
- CoA + 3alpha,7alpha-Dihydroxy-5beta-24-oxocholestanoyl-CoA → Propionyl-CoA + Chenodeoxyglycocholoyl-CoA in the cytosol. acetyl-CoA C-acyltransferase, putative / 3-ketoacyl-CoA thiolase, putative (EC 2.3.1.16, 2.3.1.9), encoded by CP017183_1_2038 or CP017183_1_3019 or CP017183_1_3497 or CP017183_1_4116.
- CoA + 3-Oxostearoyl-CoA → H+ + Acetyl-CoA + Palmitoyl-CoA in the cytosol. 3-ketoacyl-CoA thiolase (EC 2.3.1.16, 2.3.1.9), encoded by CP017183_1_2038 or CP017183_1_3019 or CP017183_1_3497 or CP017183_1_4116.